907262.3 (emmamglass/bacterialvaginosis_interactions): Pentose and glucuronate interconversions
Organism: Gardnerella vaginalis 41V
8 reactions and 8 genes.
The model file names no subsystems; reactions are grouped by the subsystem or pathway that their identifiers have in BiGG, VMH, KEGG or MetaCyc, so a group may be only a fragment of its pathway.
Gene identifiers with a prefix, such as est:DN752_12410, appear to be sequence matches in KEGG and can belong to other species.

reaction | equation | compartment | EC | gene rule | PMID
2-Dehydro-3-Deoxy-D-Pentonate Glycolaldehyde-Lyase (Pyruvate-Forming) | 2-Dehydro-3-deoxy-D-xylonate ⇌ Glycolaldehyde + Pyruvate | cytosol | 4.1.2.28 | est:DN752_12410 or gvh:HMPREF9231_0874 | -
D-xylose aldose-ketose-isomerase | alpha-D-Xylose ⇌ D-Lyxulose | cytosol | 5.3.1.5 | bad:BAD_0422 | -
Xylulokinase | ATP + D-Lyxulose ⇌ ADP + H+ + D-Xylulose5-phosphate | cytosol | 2.7.1.17 | bgx:ESN35_08215 | -
L-ribulose-5-phosphate 4-epimerase | L-ribulose-5-phosphate ⇌ D-Xylulose5-phosphate | cytosol | 5.1.3.4 | gvh:HMPREF9231_1182 | -
GALU | UTP + Glucose-1-phosphate ⇌ PPi + UDP-glucose | cytosol | 2.7.7.9 | gvh:HMPREF9231_0746 | -
L-Arabinose aldose-ketose-isomerase | alpha-L-Arabinose ⇌ L-Ribulose | cytosol | 5.3.1.4 | gvh:HMPREF9231_1181 | -
ATP:L-ribulose 5-phosphotransferase | ATP + L-Ribulose ⇌ L-ribulose-5-phosphate + ADP + H+ | cytosol | 2.7.1.16 | lpl:lp_3556 | -
ATP:D-ribulose 5-phosphotransferase | alpha-D-Ribulose + ATP ⇌ ADP + H+ + D-Ribulose5-phosphate | cytosol | 2.7.1.16 | lpl:lp_3556 | -